Pathway: DNA replication - Staphylococcus lugdunensis N920143
KEGG pathway sln03030
Organism: Staphylococcus lugdunensis N920143 (Prokaryotes > Bacteria > Bacilli > Staphylococcus)
The steps and any description are KEGG's general ones. This genome's genes are matched to them by orthology.
Class: Genetic Information Processing > Replication and repair

[Genes]
  SLUG_10730: putative exonuclease [K02342; EC 2.7.7.7]
  dnaE (SLUG_12250): DNA polymerase III subunit alpha [K02337; EC 2.7.7.7]
  polC (SLUG_16320): DNA polymerase III PolC-type [K03763; EC 2.7.7.7]
  dnaX (SLUG_23330): DNA polymerase III, tau subunit [K02343; EC 2.7.7.7]
  holB (SLUG_23240): putative DNA polymerase III, delta' subunit [K02341; EC 2.7.7.7]
  SLUG_13250: conserved hypothetical protein [K02340; EC 2.7.7.7]
  dnaN (SLUG_00020): DNA polymerase III, beta chain [K02338; EC 2.7.7.7]
  dnaC (SLUG_00150): DnaB-like helicase [K02314; EC 5.6.2.3]
  dnaG (SLUG_13490): DNA primase [K02316; EC 2.7.7.101]
  SLUG_08430: SSB family protein [K03111]
  SLUG_09690: putative single strand DNA-binding protein [K03111]
  ssb (SLUG_23880): putative single-strand DNA-binding protein [K03111]
  SLUG_15220: conserved hypothetical protein [K03469; EC 3.1.26.4]
  rnhB (SLUG_16540): putative ribonuclease HII [K03470; EC 3.1.26.4]
  SLUG_17380: putative ribonuclease [K03471; EC 3.1.26.4]
  polA (SLUG_12360): DNA polymerase I [K02335; EC 2.7.7.7]
  lig (SLUG_10610): DNA ligase [K01972; EC 6.5.1.2]
